melatonin degradation I in Phycisphaera mikurensis
Subsystem of Phycisphaera-mikurensis (paromita98/RECONSTRUCTION-OF-GENOME-SCALE-METABOLIC-MODEL), a genome-scale metabolic model of Phycisphaera mikurensis. It holds 21 reactions.

reaction | equation | compartment | EC | gene rule | PMID
UDPglucuronate beta-D-glucuronosyltransferase(acceptor-unspecific) | UDPglucuronate + Estrone ⇌ UDP + Estrone glucuronide | cytosol | 2.4.1.17 | - | -
UDPglucuronate beta-D-glucuronosyltransferase(acceptor-unspecific) | 2 H+ + 2 UDPglucuronate + Bilirubin → 2 UDP + Bilirubin-bisglucuronoside | cytosol | 2.4.1.17 | - | -
UDPglucuronate beta-D-glucuronosyltransferase(acceptor-unspecific) | UDPglucuronate + Androsterone ⇌ UDP + Androsterone glucuronide | cytosol | 2.4.1.17 | - | -
17beta-hydroxysteroid UDP-glucuronosyltransferase | UDPglucuronate + Testosterone ⇌ UDP + Testosterone glucuronide | cytosol | 2.4.1.17 | - | -
rxn02078 | H+ + UDPglucuronate + Tretin M → UDP + Retinoyl glucuronide | cytosol | 2.4.1.17 | - | -
UDPglucuronate beta-D-glucuronosyltransferase(acceptor-unspecific) | UDPglucuronate + Estradiol ⇌ UDP + Estradiol-17beta 3-glucuronide | cytosol | 2.4.1.17 | - | -
UDPglucuronate beta-D-glucuronosyltransferase(acceptor-unspecific) | UDPglucuronate + Etiocholan-3alpha-ol-17-one ⇌ UDP + Etiocholan-3alpha-ol-17-one 3-glucuronide | cytosol | 2.4.1.17 | - | -
UDPglucuronate beta-D-glucuronosyltransferase(acceptor-unspecific) | UDPglucuronate + 2-Methoxyestrone ⇌ UDP + 2-Methoxyestrone 3-glucuronide | cytosol | 2.4.1.17 | - | -
UDPglucuronate beta-D-glucuronosyltransferase(acceptor-unspecific) | UDPglucuronate + 2-Methoxyestradiol-17beta ⇌ UDP + 2-Methoxy-estradiol-17beta 3-glucuronide | cytosol | 2.4.1.17 | - | -
UDPglucuronate beta-D-glucuronosyltransferase(acceptor-unspecific) | UDPglucuronate + Estriol ⇌ UDP + 16-Glucuronide-estriol | cytosol | 2.4.1.17 | - | -
UDP-glucuronate beta-D-glucuronosyltransferase | UDPglucuronate + Trichloroethanol ⇌ UDP + Urochloralic acid | cytosol | 2.4.1.17 | - | -
3'-Phosphoadenylylsulfate:phenol sulfotransferase | 3-phosphoadenylylsulfate + Phenol → H+ + Adenosine 3-5-bisphosphate + Arylsulfate | cytosol | 2.8.2.1 | - | -
rxn11787 | UDPglucuronate + SN-38 ⇌ UDP + SN-38G | cytosol | 2.4.1.17 | - | -
rxn11789 | UDPglucuronate + Codeine ⇌ UDP + Codeine-6-glucuronide | cytosol | 2.4.1.17 | - | -
rxn11790 | UDPglucuronate + Morphine ⇌ UDP + Morphine-3-glucuronide | cytosol | 2.4.1.17 | - | -
rxn11791 | UDPglucuronate + Morphine ⇌ UDP + Morphine-6-glucuronide | cytosol | 2.4.1.17 | - | -
UDPglucuronate beta-D-glucuronosyltransferase (acceptor-unspecific) | UDPglucuronate + ROH ⇌ UDP + Glucuronide | cytosol | 2.4.1.17 | - | -
UDP-glucuronate glucuronohydrolase | H2O + UDPglucuronate → UDP + Glucuronate | cytosol | 2.4.1.17 | - | -
UDP-glucuronate glucuronohydrolase | H2O + UDPglucuronate → UDP + beta-D-Glucuronic acid | cytosol | 2.4.1.17 | - | -
R09426 | UDPglucuronate + 4-(Methylnitrosamino)-1-(3-pyridyl)-1-butanol ⇌ UDP + 4-(Methylnitrosamino)-1-(3-pyridyl)-1-butanol glucuronide | cytosol | 2.4.1.17 | - | -
R09427 | H+ + UDPglucuronate + 4-(Methylnitrosamino)-1-(3-pyridyl)-1-butanol ⇌ UDP + NNAL-N-glucuronide | cytosol | 2.4.1.17 | - | -